Organism: Homo sapiens
Category: Metabolic

Summary
A triglyceride (TG, triacylglycerol, TAG, or triacylglyceride) is an ester derived from glycerol and three fatty acids. Triglycerides are the main constituents of body fat in humans and other animals, as well as vegetable fat. They are also present in the blood to enable the bidirectional transference of adipose fat and blood glucose from the liver, and are a major component of human skin oils. (Wikipedia) De novo biosynthesis of triglycerides is also known as the phosphatidic acid pathway, and it is mainly associated with the liver and adipose tissue. All membrane-localized enzymes are coloured dark green in the image. First, dihydroxyacetone phosphate (or glycerone phosphate) from glycolysis is used by the cytosolic enzyme glycerol-3-phosphate dehydrogenase [NAD(+)] to synthesize sn-glycerol 3-phosphate. Second, the mitochondrial outer membrane enzyme glycerol-3-phosphate acyltransferase esterifies an acyl-group to the sn-1 position of sn-glycerol 3-phosphate to form 1-acyl-sn-glycerol 3-phosphate (lysophosphatidic acid or LPA). The next three steps are localized to the endoplasmic reticulum membrane. The enzyme 1-acyl-sn-glycerol-3-phosphate acyltransferase converts LPA into phosphatidic acid (1,2-diacyl-sn-glycerol 3-phosphate) by esterifying an acyl-group to the sn-2 position of the glycerol backbone. Next, magnesium-dependent phosphatidate phosphatase catalyzes the conversion of phosphatidic acid into diacylglycerol. Last, the enzyme diacylglycerol O-acyltransferase synthesizes triacylglycerol from diacylglycerol and a fatty acyl-CoA.

Proteins
Glycerol-3-phosphate acyltransferase 1, mitochondrial (GPAM, Q9HCL2); Glycerol-3-phosphate dehydrogenase [NAD(+)], cytoplasmic (GPD1, P21695); 1-acyl-sn-glycerol-3-phosphate acyltransferase alpha (AGPAT1, Q99943); Diacylglycerol O-acyltransferase 1 (DGAT1, O75907); Phosphatidate phosphatase LPIN1 (LPIN1, Q14693)

Metabolites
Anteisoheptadecanoyl-CoA; Coenzyme A; DG(21:0/17:0/0:0); Dihydroxyacetone phosphate; Glycerol 3-phosphate; Heneicosanoyl-CoA; Heptadecanoyl-CoA; Hydrogen Ion; LPA(21:0/0:0); NAD; NADH; PA(21:0/17:0); Phosphate; TG(21:0/17:0/a-17:0); Water

Steps
1. NADH + Dihydroxyacetone phosphate + Hydrogen Ion => NAD + Glycerol 3-phosphate; enzyme: Glycerol-3-phosphate dehydrogenase [NAD(+)], cytoplasmic (GPD1)
2. Heneicosanoyl-CoA + Glycerol 3-phosphate => Coenzyme A + LPA(21:0/0:0); enzyme: Glycerol-3-phosphate acyltransferase 1, mitochondrial (GPAM)
3. Heptadecanoyl-CoA + LPA(21:0/0:0) => Coenzyme A + PA(21:0/17:0); enzyme: 1-acyl-sn-glycerol-3-phosphate acyltransferase alpha (AGPAT1)
4. PA(21:0/17:0) + Water => DG(21:0/17:0/0:0) + Phosphate; enzyme: Phosphatidate phosphatase LPIN1 (LPIN1)
5. DG(21:0/17:0/0:0) + Anteisoheptadecanoyl-CoA => Coenzyme A + TG(21:0/17:0/a-17:0); enzyme: Diacylglycerol O-acyltransferase 1 (DGAT1)

Linked pathways
Glycolysis via Dihydroxyacetone phosphate

References
PMID 18238778, PMID 21873652, PMID 16214399, PMID 8944226, PMID 24549054, PMID 7772607, PMID 14702039, PMID 17974005

Pathway: De Novo Triacylglycerol Biosynthesis TG(21:0/17:0/a-17:0) (SMP0035401, PW036303)